# Pyruvate metabolism - Lactobacillus helveticus R0052
KEGG pathway lhr00620
Organism: Lactobacillus helveticus R0052 (Prokaryotes > Bacteria > Bacilli > Lactobacillus)
Derived from the reference map by orthology, which does not show that the pathway is active here.
Class: Metabolism > Carbohydrate metabolism

Phosphate acetyltransferase-acetate kinase pathway, acetyl-CoA => acetate (module M00579, complete in this genome)
1. Acetyl-CoA <=> Acetyl phosphate. Acetyl-CoA + Orthophosphate <=> CoA + Acetyl phosphate (R00230, EC 2.3.1.8). Catalysed by phosphate acetyltransferase: eutD (R0052_08170).
2. Acetyl phosphate <=> Acetate. ATP + Acetate <=> ADP + Acetyl phosphate (R00315, EC 2.7.2.1). Catalysed by acetate kinase: R0052_09410, R0052_05945, R0052_08020, R0052_11310.

Further reactions
  Phosphoenolpyruvate => Oxaloacetate. Orthophosphate + Oxaloacetate <=> H2O + Phosphoenolpyruvate + CO2 (R00345, EC 4.1.1.31). Catalysed by phosphoenolpyruvate carboxylase: R0052_05745.
  Phosphoenolpyruvate => Pyruvate. ATP + Pyruvate <=> ADP + Phosphoenolpyruvate (R00200, EC 2.7.1.40). Catalysed by pyruvate kinase: R0052_06780.
  Pyruvate => Acetyl phosphate. Pyruvate + Orthophosphate + Oxygen <=> Acetyl phosphate + Hydrogen peroxide + CO2 (R00207, EC 1.2.3.3). Catalysed by pyruvate oxidase: R0052_11935.
  Acetyl phosphate => Acetate. Acetyl phosphate + H2O <=> Acetate + Orthophosphate (R00317, EC 3.6.1.7). Catalysed by acylphosphatase: R0052_03480.
  Acetyl-CoA => Acetoacetyl-CoA. 2 Acetyl-CoA <=> CoA + Acetoacetyl-CoA (R00238, EC 2.3.1.9). Catalysed by acetyl-CoA C-acetyltransferase: R0052_08660.
  Acetyl-CoA => Malonyl-CoA. ATP + Acetyl-CoA + HCO3- <=> ADP + Orthophosphate + Malonyl-CoA (R00742, EC 6.4.1.2). Catalysed by acetyl-CoA carboxylase, biotin carboxylase subunit: R0052_10995; acetyl-CoA carboxylase carboxyl transferase subunit alpha: R0052_10985; acetyl-CoA carboxylase carboxyl transferase subunit beta: R0052_10990; acetyl-CoA carboxylase biotin carboxyl carrier protein: R0052_11005.
  (R)-Lactate <=> Pyruvate. (R)-Lactate + NAD+ <=> Pyruvate + NADH + H+ (R00704, EC 1.1.1.28). Catalysed by D-lactate dehydrogenase: R0052_00390.
  Oxaloacetate <=> Phosphoenolpyruvate. ATP + Oxaloacetate <=> ADP + Phosphoenolpyruvate + CO2 (R00341, EC 4.1.1.49). Catalysed by phosphoenolpyruvate carboxykinase (ATP): R0052_09390.
  Phosphoenolpyruvate => Pyruvate. Nucleoside triphosphate + Pyruvate <=> NDP + Phosphoenolpyruvate (R02320, EC 2.7.1.40). Catalysed by pyruvate kinase: R0052_06780.
  (S)-Malate <=> Fumarate. (S)-Malate <=> Fumarate + H2O (R01082, EC 4.2.1.2). Catalysed by fumarate hydratase, class II: fumC (R0052_07135).
  (S)-Lactate <=> Pyruvate. (S)-Lactate + NAD+ <=> Pyruvate + NADH + H+ (R00703, EC 1.1.1.27). Catalysed by L-lactate dehydrogenase: ldh (R0052_07105), R0052_03510, R0052_01480.
  Acetaldehyde <=> Acetyl-CoA. Acetaldehyde + CoA + NAD+ <=> Acetyl-CoA + NADH + H+ (R00228, EC 1.2.1.10). Catalysed by acetaldehyde dehydrogenase / alcohol dehydrogenase: R0052_09445.
  Ethanol <=> Acetaldehyde. Ethanol + NAD+ <=> Acetaldehyde + NADH + H+ (R00754, EC 1.1.1.1). Catalysed by acetaldehyde dehydrogenase / alcohol dehydrogenase: R0052_09445.

Modules complete in this genome
  Phosphate acetyltransferase-acetate kinase pathway, acetyl-CoA => acetate (M00579)
